One subsystem of SRR9274595.asm1 (Gibbons-Lab/2021_microbiome_course_data), a genome-scale metabolic model of an organism or community that the file does not name: 7 reactions and 12 genes.
The model file names no subsystems; reactions are grouped by the subsystem or pathway that their identifiers have in BiGG, VMH, KEGG or MetaCyc, so a group may be only a fragment of its pathway.

reaction | equation | compartment | EC | gene rule | PMID
UDP N acetylglucosamine diphosphorylase | N-Acetyl-D-glucosamine 1-phosphate + H+ + UTP <=> Diphosphate + UDP-N-acetyl-D-galactosamine | cytosol | 2.7.7.23 | k141_35_120 | -
Glutamine synthetase | ATP + L-Glutamate + Ammonium => ADP + L-Glutamine + H+ + Phosphate | cytosol | 6.3.1.2 | k141_35_13 or k141_44_35 | -
Glutaminase | L-Glutamine + H2O => L-Glutamate + Ammonium | cytosol | 1.4.1.13, 1.4.7.1, 3.5.1.2, 3.5.1.38, 4.3.3.6, 6.3.4.2, 6.3.5.2, 6.3.5.4, 6.3.5.5 | k141_16_22 or k141_26_98 or k141_26_99 or k141_37_10 or k141_56_40 | -
Glutamate dehydrogenase  NAD | L-Glutamate + H2O + NAD+ <=> 2-Oxoglutarate + H+ + NADH + Ammonium | cytosol | 1.4.1.2, 1.4.1.3, 1.4.1.4 | k141_10_22 | -
Glutamate dehydrogenase (NADP) | L-Glutamate + H2O + NADP+ <=> 2-Oxoglutarate + H+ + NADPH + Ammonium | cytosol | 1.4.1.13, 1.4.1.3, 1.4.1.4 | k141_10_22 or (k141_41_77 and k141_56_39) | -
Glutamate synthase  NADH2 | 2-Oxoglutarate + L-Glutamine + H+ + NADH => 2 L-Glutamate + NAD+ | cytosol | 1.4.1.14 | k141_21_40 or k141_56_39 or k141_56_40 or (k141_56_39 and k141_56_40) | -
Glutamate synthase (NADPH) | 2-Oxoglutarate + L-Glutamine + H+ + NADPH => 2 L-Glutamate + NADP+ | cytosol | 1.4.1.13 | k141_21_40 or k141_56_39 or k141_56_40 or (k141_41_77 and k141_56_39) or (k141_56_39 and k141_56_40) | -

Genes: k141_35_13, k141_44_35, k141_10_22, k141_41_77, k141_56_39, k141_16_22, k141_26_98, k141_26_99, k141_37_10, k141_56_40, k141_21_40, k141_35_120

Subsystem: Glutamate metabolism